One subsystem of Lactobacillus plantarum strain Lp510 (Tjmoutinho/Lactobacillus), a genome-scale metabolic model of Lactiplantibacillus plantarum: 18 reactions and 18 genes.
The model file names no subsystems; reactions are grouped by the subsystem or pathway that their identifiers have in BiGG, VMH, KEGG or MetaCyc, so a group may be only a fragment of its pathway.

1. acetyl-CoA:L-serine O-acetyltransferase, EC 2.3.1.30
   Acetyl-CoA + L-Serine → CoA + O-Acetyl-L-serine  (cytosol)
   Genes: 1590_._587_._peg_._183

2. Methylthioadenosine methylthioribohydrolase, EC 3.2.2.16, 3.2.2.9
   H2O + 5-Methylthioadenosine ⇌ Adenine + 5-Methylthio-D-ribose  (cytosol)
   Genes: 1590_._587_._peg_._1355 and 1590_._587_._peg_._1355

3. S-Adenosyl-L-homocysteine homocysteinylribohydrolase, EC 3.2.2.9
   H2O + S-Adenosyl-homocysteine ⇌ Adenine + S-Ribosylhomocysteine  (cytosol)
   Genes: 1590_._587_._peg_._1355 and 1590_._587_._peg_._1355

4. L-Cysteine hydrogen-sulfide-lyase (deaminating; pyruvate-forming), EC 4.1.99.1, 4.4.1.1, 4.4.1.28
   H2O + L-Cysteine → NH3 + Pyruvate + H+ + H2S  (cytosol)
   Genes: 1590_._587_._peg_._184

5. O4-succinyl-L-homoserine:hydrogen sulfide S-(3-amino-3-carboxypropyl)transferase, EC 2.5.1.-, 2.5.1.48
   H2S + O-Succinyl-L-homoserine → Succinate + Homocysteine  (cytosol)
   Genes: 1590_._587_._peg_._1675

6. S-Adenosyl-L-methionine:L-homocysteine S-methyltransferase, EC 2.1.1.10
   S-Adenosyl-L-methionine + Homocysteine → S-Adenosyl-homocysteine + L-Methionine + H+  (cytosol)
   Genes: 1590_._587_._peg_._574

7. S-Adenosyl-L-homocysteine hydrolase, EC 3.3.1.1
   H2O + S-Adenosyl-homocysteine ⇌ Homocysteine + Adenosine  (cytosol)
   Genes: 1590_._587_._peg_._906

8. 5-Methyltetrahydropteroyltri-L-glutamate:L-homocysteine S-methyltransferase, EC 2.1.1.14
   Homocysteine + 5-Methyltetrahydropteroyltri-L-glutamate ⇌ L-Methionine + Tetrahydropteroyltri-L-glutamate  (cytosol)
   Genes: 1590_._587_._peg_._1082 or 1590_._587_._peg_._683

9. ATP:L-methionine S-adenosyltransferase, EC 2.5.1.6
   H2O + ATP + L-Methionine → Phosphate + PPi + S-Adenosyl-L-methionine + H+  (cytosol)
   Genes: 1590_._587_._peg_._577

10. 2-keto-4-methylthiobutyrate transamination, EC 2.6.1.5, 2.6.1.57
   L-Glutamate + 4-methylthio 2-oxobutyrate ⇌ 2-Oxoglutarate + L-Methionine  (cytosol)
   Genes: 1590_._587_._peg_._2927

11. 5-Methyltetrahydrofolate:L-homocysteine S-methyltransferase, EC 2.1.1.13
   Homocysteine + 5-Methyltetrahydrofolate → L-Methionine + Tetrahydrofolate  (cytosol)

12. O-acetyl-L-homoserine:hydrogen sulfide S-(3-amino-3-carboxypropyl)transferase, EC 2.5.1.49, 4.2.99.10
   H2S + O-Acetyl-L-homoserine → Acetate + Homocysteine  (cytosol)
   Genes: 1590_._587_._peg_._1675

13. O-Acetyl-L-homoserine succinate-lyase (adding cysteine), EC 2.5.1.48
   L-Cysteine + O-Acetyl-L-homoserine ⇌ Acetate + H+ + Cystathionine  (cytosol)
   Genes: 1590_._587_._peg_._1756

14. Acetyl-CoA:L-homoserine O-acetyltransferase, EC 2.3.1.31
   Acetyl-CoA + L-Homoserine → CoA + O-Acetyl-L-homoserine  (cytosol)
   Genes: 1590_._587_._peg_._3084

15. O-acetyl-L-homoserine acetate-lyase (L-homocysteine forming)
   H2S2O3 + O-Acetyl-L-homoserine + trdrd → Acetate + H+ + Sulfite + Homocysteine + trdox  (cytosol)
   Genes: 1590_._587_._peg_._1675

16. 3-Mercaptolactate:NAD+ oxidoreductase, EC 1.1.1.27
   NAD + 3-Mercaptolactate ⇌ NADH + H+ + Mercaptopyruvate  (cytosol)
   Genes: 1590_._587_._peg_._1518 or 1590_._587_._peg_._2936 or 1590_._587_._peg_._3094 or 1590_._587_._peg_._394 or 1590_._587_._peg_._530

17. Succinyl-CoA:L-homoserine O-succinyltransferase, EC 2.3.1.46
   Succinyl-CoA + L-Homoserine → CoA + O-Succinyl-L-homoserine  (cytosol)
   Genes: 1590_._587_._peg_._1676

18. O-Succinyl-L-homoserine succinate-lyase (deaminating; 2-oxobutanoate-forming), EC 2.5.1.48, 4.3.1.-
   H2O + O-Succinyl-L-homoserine → NH3 + Succinate + H+ + 2-Oxobutyrate  (cytosol)
   Genes: 1590_._587_._peg_._1756

Subsystem: Cysteine and methionine metabolism